AGORA2 Escherichia coli DEC6A: Sphingolipid metabolism
Organism: Escherichia coli DEC6A
7 reactions and 4 genes.

1. N-Acetyl-D-galactosaminyl-(N-acetylneuraminyl)-D-galactosyl-D-glucosylceramide Hydrolase (AGAGGCERH)
   N-Acetyl-D-galactosaminyl-1,4-beta-N-acetylneuraminyl-2,3-alpha-D- galactosyl-1,4-beta-D-glucosylceramide + H2O ⇌ N-acetylneuraminate + GA2  (cytosol)
   Genes: WP_000871482.1

2. (N-Acetylneuraminyl)-D-galactosyl-D-glucosylceramide hydrolase (DGALGCH)
   beta-D-Galactosyl-1,4-beta-D-glucosylceramide + N-acetylneuraminate ⇌ alpha-N-acetylneuraminosyl-(2->3)-beta-D-galactosyl-(1->4)-beta-D-glucosylceramide(1-) + H2O  (cytosol)
   Genes: WP_000871482.1

3. Sialidase, Cytosol (Neu2) (NEU21)
   N-acetylneuraminosyl-D-galactosyl-N-acetyl-D-galactosaminyl-(N-acetylneuraminosyl)-D-galactosyl-D-glucosylceramide dianion + H2O → N-acetylneuraminate + ganglioside GM1  (cytosol)
   Genes: WP_000871482.1

4. Serine C-Palmitoyltransferase (SERPT), EC 2.3.1.50
   H+ + Palmitoyl-CoA (n-C16:0CoA) + L-serine → (2S)-1-hydroxy-3-oxooctadecan-2-aminium + CO2 + CoA  (cytosol)
   Genes: WP_000184811.1

5. Sphingomyelin Synthase (Homo Sapiens) (SMS)
   N-acylsphingosine + Phosphatidylcholine → diglyceride + sphingomyelin betaine  (cytosol)
   Genes: WP_000461657.1

6. S-Adenosyl-L-Methionine:Methylethanolamine Phosphate N-Methyltransferase (r0788), EC 2.1.1.103
   N-methylethanolaminium phosphate(1-) + S-Adenosyl-L-methionine ⇌ Phosphodimethylethanolamine + S-Adenosyl-L-homocysteine + 2 H+  (cytosol)
   Genes: WP_000138996.1

7. S-Adenosyl-L-Methionine:Phosphodimethylethanolamine N-Methyltransferase (r0789), EC 2.1.1.103
   Phosphodimethylethanolamine + S-Adenosyl-L-methionine ⇌ S-Adenosyl-L-homocysteine + choline phosphate(1-)  (cytosol)
   Genes: WP_000138996.1

Genes: WP_000871482.1, WP_000184811.1, WP_000461657.1, WP_000138996.1